Recon (CompBtBs/COBRAxy): Valine, leucine, and isoleucine metabolism
Organism: an organism or community that the file does not name
45 reactions and 41 genes.

1. 2-Methylpropanoyl Coenzyme A:Enzyme N6- (Dihydrolipoyl)Lysine S- (2-Methylpropanoyl)Transferase Valine, Leucine And Isoleucine Degradation, EC 2.3.1.168
   CoA + S-(2-Methylpropanoyl)-Dihydrolipoamide -> Isobutyryl Coenzyme A + Dihydrolipoamide  (mitochondrion)
   Genes: G_1629__46__1 [DBT]
   Evidence: PMID 10966480, 1429740, 1943690, 7963542

2. Acyl Coenzyme A Dehydrogenase (Isobutyryl Coenzyme A), Mitochondrial, EC 1.3.99.12
   FAD + Isobutyryl Coenzyme A -> FADH2 + 2-Methylprop-2-Enoyl Coenzyme A  (mitochondrion)
   Genes: G_34__46__1 [ACADM] or G_27034__46__1 [ACAD8]
   Evidence: PMID 11013134

3. 3-Hydroxyacyl Coenzyme A Dehydratase (3-Hydroxyisobutyryl Coenzyme A), Mitochondrial, EC 4.2.1.17
   H2O + 2-Methylprop-2-Enoyl Coenzyme A <-> (S)-3-Hydroxyisobutyryl Coenzyme A  (mitochondrion)
   Genes: G_1892__46__1 [ECHS1] or (G_3030__46__1 [HADHA] and G_3032__46__1 [HADHB])
   Evidence: PMID 9073515
   Note: MM. based on assigned short chain enoyl-CoA hydratase activity

4. 3-Hydroxyisobutyryl Coenzyme A Hydrolase, Mitochondrial, EC 3.1.2.4
   H2O + (S)-3-Hydroxyisobutyryl Coenzyme A -> H+ + CoA + 3-Hydroxy-2-Methylpropanoate  (mitochondrion)
   Evidence: PMID 8824301

5. 3-Hydroxyisobutyrate Dehydrogenase, Mitochondrial, EC 1.1.1.31
   NAD+ + 3-Hydroxy-2-Methylpropanoate <-> H+ + NADH + 2-Methyl-3-Oxopropanoate  (mitochondrion)
   Genes: G_11112__46__1 [HIBADH]
   Evidence: PMID 7527207

6. L-3-Aminoisobutyrate Transaminase, Mitochondrial, EC 2.6.19.4
   2-Methyl-3-Oxopropanoate + L-Glutamate <-> 2-Oxoglutarate + (S)-3-Aminoisobutyric Acid  (mitochondrion)
   Genes: G_18__46__1 [ABAT] or G_18__46__1 [ABAT]

7. Isoleucine Transaminase, Mitochondrial, EC 2.6.1.42
   2-Oxoglutarate + L-Isoleucine <-> L-Glutamate + 3-Methyl-2-Oxopentanoate  (mitochondrion)
   Genes: G_587__46__1 [BCAT2]
   Evidence: PMID 6933702, 9165094

8. 2-Oxoisovalerate Dehydrogenase (Acylating, EC 1.2.1, 1.2.1.25
   NAD+ + CoA + 3-Methyl-2-Oxopentanoate -> NADH + CO2 + 2-Methylbutanoyl Coenzyme A  (mitochondrion)
   Genes: (G_1629__46__1 [DBT] and G_594__46__1 [BCKDHB] and G_593__46__1 [BCKDHA] and G_1738__46__1 [DLD]) or (G_1629__46__1 [DBT] and G_1738__46__1 [DLD] and G_594__46__1 [BCKDHB] and G_593__46__1 [BCKDHA])
   Evidence: PMID 1429740, 2914958

9. Acyl Coenzyme A Dehydrogenase (2-Methylbutanoyl Coenzyme A), Mitochondrial, EC 1.3.99.12
   2-Methylbutanoyl Coenzyme A + FAD -> 2-Methylcrotonoyl Coenzyme A + FADH2  (mitochondrion)
   Genes: G_36__46__1 [ACADSB] or G_34__46__1 [ACADM]
   Evidence: PMID 11013134

10. 2-Methylprop-2-Enoyl Coenzyme A (2-Methylbut-2-Enoyl Coenzyme A), Mitochondrial, EC 4.2.1.17
   H2O + 2-Methylcrotonoyl Coenzyme A <-> (2S,3S)-3-Hydroxy-2-Methylbutanoyl Coenzyme A  (mitochondrion)
   Genes: G_1892__46__1 [ECHS1] or (G_3030__46__1 [HADHA] and G_3032__46__1 [HADHB])
   Evidence: PMID 9073515
   Note: MM. based on assigned short chain enoyl-CoA hydratase activity

11. 3-Hydroxyacyl Coenzyme A Dehydrogenase (2-Methylacetoacetyl Coenzyme A), Mitochondrial, EC 1.1.1.35
   NAD+ + (2S,3S)-3-Hydroxy-2-Methylbutanoyl Coenzyme A <-> H+ + NADH + 2-Methylacetoacetyl Coenzyme A  (mitochondrion)
   Genes: G_3028__46__1 [HSD17B10] or G_1962__46__1 [EHHADH] or G_3033__46__1 [HADH]
   Evidence: PMID 12872843
   Note: MM. inborn deficiency enzyme causes accumulation of substrate 3-hydroxy-2-methylbutyric acid

12. Acetyl Coenzyme A C-Acetyltransferase, Mitochondrial, EC 2.3.1.9
   CoA + 2-Methylacetoacetyl Coenzyme A <-> Acetyl Coenzyme A + Propanoyl Coenzyme A  (mitochondrion)
   Genes: G_38__46__1 [ACAT1] or G_3032__46__1 [HADHB] or G_10449__46__1 [ACAA2]
   Evidence: PMID 676035
   Note: MM. 2-Methyl-3-acetoacetyl-CoA excreted into urine for patients with disease deficiency

13. Acetylation of Isoleucine
   Acetyl Coenzyme A + L-Isoleucine -> H+ + CoA + Acetyl Isoleucine (Chemspider Id: 9964364)  (mitochondrion)
   Evidence: PMID 24816252
   Note: metabolome data: actyl-threonine in blood. Similar activity as EC 2.3.1.1 - amino-acid N-acetyltransferase, localization in mitochondrial. One proton added to product side for mass and charge balance.

14. Acetylation of Leucine
   Acetyl Coenzyme A + L-Leucine -> H+ + CoA + N-Acetylleucine  (mitochondrion)
   Evidence: PMID 24816252
   Note: metabolome data: actyl-threonine in blood. Similar activity as EC 2.3.1.1 - amino-acid N-acetyltransferase, localization in mitochondrial. One proton added to product side for mass and charge balance.

15. Formation of 2-Methyl-3-Hydroxy-Butyrate
   H2O + (2S,3S)-3-Hydroxy-2-Methylbutanoyl Coenzyme A -> H+ + CoA + 2-Methyl-3-Hydroxy-Butyrate  (mitochondrion)
   Evidence: PMID 10755375, 1861461, 8487503
   Note: The formation of the normal urinary metabolite 3-hydroxy-2-methylbutanoic acid (HMBA), excreted in abnormally high amounts in beta-ketothiolase deficiency, is not absolutely clarified. Metabolic pathways involving this metabolite are isoleucine catabolism, as well as presumably beta-oxidation of fatty acids and ketogenesis. The latter two pathways are distinguishable in their enantioselectivity. Enantioselective analysis gives further information on interfering metabolic pathways and the selectivity of the enzyme(s) forming HMBA. Different ratios of the stereoisomers of HMBA in control urine s

16. (S)-2-Methylbutanoyl Coenzyme A:Acceptor 2, 3-Oxidoreductase Valine, Leucine And Isoleucine Degradation, EC 1.3.99.12
   2-Methylbutanoyl Coenzyme A + Ubiquinone-10 -> 2-Methylcrotonoyl Coenzyme A + Ubiquinol-10  (mitochondrion)
   Genes: (G_34__46__1 [ACADM] and G_36__46__1 [ACADSB]) or (G_36__46__1 [ACADSB] and G_35__46__1 [ACADS])
   Evidence: PMID 6401712

17. Leucine Transaminase, Mitochondrial, EC 2.6.1.6
   2-Oxoglutarate + L-Leucine <-> L-Glutamate + 4-Methyl-2-Oxopentanoate  (mitochondrion)
   Genes: G_587__46__1 [BCAT2]
   Evidence: PMID 6933702, 9165094

18. 2-Oxoisovalerate Dehydrogenase (Acylating, EC 1.2.1, 1.2.1.25
   NAD+ + CoA + 4-Methyl-2-Oxopentanoate -> NADH + CO2 + Isovaleryl Coenzyme A  (mitochondrion)
   Genes: (G_1629__46__1 [DBT] and G_594__46__1 [BCKDHB] and G_593__46__1 [BCKDHA] and G_1738__46__1 [DLD]) or (G_1629__46__1 [DBT] and G_1738__46__1 [DLD] and G_594__46__1 [BCKDHB] and G_593__46__1 [BCKDHA])
   Evidence: PMID 1429740, 2914958

19. Acyl Coenzyme A Dehydrogenase (Isovaleryl Coenzyme A), Mitochondrial, EC 1.3.99.10
   FAD + Isovaleryl Coenzyme A -> FADH2 + 3-Methylbut-2-Enoyl Coenzyme A  (mitochondrion)
   Genes: G_3712__46__1 [IVD]
   Evidence: PMID 9214289

20. Methylcrotonoyl Coenzyme A Carboxylase, Mitochondrial, EC 6.4.1.4
   ATP + Bicarbonate + 3-Methylbut-2-Enoyl Coenzyme A -> H+ + ADP + Orthophosphate + Trans-3-Methylglutaconyl Coenzyme A  (mitochondrion)
   Genes: G_56922__46__1 [MCCC1] and G_64087__46__1 [MCCC2]
   Evidence: PMID 11181649, 11406611

21. Methylglutaconyl Coenzyme A Hydratase (Reversible), Mitochondrial, EC 4.2.1.18
   H2O + Trans-3-Methylglutaconyl Coenzyme A <-> Hydroxymethylglutaryl Coenzyme A  (mitochondrion)
   Genes: G_549__46__1 [AUH]
   Evidence: PMID 12434311, 3082934

22. Formation of 3-Methyl-Glutaconate
   H2O + Trans-3-Methylglutaconyl Coenzyme A -> H+ + CoA + 3-Methyl-Glutaconate  (mitochondrion)
   Evidence: PMID 7603789
   Note: The branched-chain organic acid, 3-methylglutaconic acid, is an intermediate (as the CoA thioester) in the leucine degradative pathway as well as the mevalonate shunt, a pathway that links isoprenoid metabolism with mitochondrial acetyl-CoA metabolism. Because the majority of patients with abnormal 3-methylglutaconic aciduria or acidemia appear to have normal leucine metabolism, we have speculated that some patients with 3-methylglutaconic aciduria may have defects of polyisoprenoid or sterol biosynthesis leading to overflow of isoprenoid precursors to 3-methylglutaconate via the mevalonate sh

23. 3-Methylbutanoyl Coenzyme A: (Acceptor) 2, 3-Oxidoreductase Valine, Leucine And Isoleucine Degradation, EC 1.3.99.10
   Isovaleryl Coenzyme A + Ubiquinone-10 -> 3-Methylbut-2-Enoyl Coenzyme A + Ubiquinol-10  (mitochondrion)
   Genes: G_34__46__1 [ACADM] or G_3712__46__1 [IVD]
   Evidence: PMID 3597357, 9214289

24. Valine Transaminase, Mitochondiral, EC 2.6.1.42
   2-Oxoglutarate + L-Valine <-> L-Glutamate + 3-Methyl-2-Oxobutanoate  (mitochondrion)
   Genes: G_587__46__1 [BCAT2]
   Evidence: PMID 6933702, 9165094

25. 2-Oxoisovalerate Dehydrogenase (Acylating, EC 1.2.1.25
   NAD+ + CoA + 3-Methyl-2-Oxobutanoate -> NADH + CO2 + Isobutyryl Coenzyme A  (mitochondrion)
   Genes: (G_1629__46__1 [DBT] and G_594__46__1 [BCKDHB] and G_593__46__1 [BCKDHA] and G_1738__46__1 [DLD]) or (G_1629__46__1 [DBT] and G_1738__46__1 [DLD] and G_594__46__1 [BCKDHB] and G_593__46__1 [BCKDHA])
   Evidence: PMID 1429740, 2914958

26. 2-Methylpropanoyl Coenzyme A:Oxygen 2, 3-Oxidoreductase Valine, Leucine And Isoleucine Degradation, EC 1.3.99.2
   Isobutyryl Coenzyme A + Ubiquinone-10 -> 2-Methylprop-2-Enoyl Coenzyme A + Ubiquinol-10  (mitochondrion)
   Genes: G_35__46__1 [ACADS]
   Evidence: PMID 12855692, 3597357, 6401712, 6874697

27. (S)-3-Hydroxyisobutyryl Coenzyme A Hydro-Lyase Valine, Leucine And Isoleucine Degradation, EC 4.2.1.17
   H2O + 2-Methylprop-2-Enoyl Coenzyme A -> 3-Hydroxyisobutyryl Coenzyme A  (mitochondrion)
   Genes: G_3030__46__1 [HADHA] and G_1962__46__1 [EHHADH] and G_1892__46__1 [ECHS1]
   Evidence: PMID 10671535, 12467702

28. Methylmalonate-Semialdehyde Dehydrogenase, EC 1.2.1.27
   NAD+ + CoA + 2-Methyl-3-Oxopropanoate -> NADH + CO2 + Propanoyl Coenzyme A  (mitochondrion)
   Genes: G_4329__46__1 [ALDH6A1]
   Evidence: PMID 10947204, 1527093
   Note: TV Also converts propanal to propanoyl-CoA

29. Malonate-Semialdehyde Dehydrogenase (Acetylating), Mitochondrial, EC 1.2.1.18
   NAD+ + CoA + 2-Methyl-3-Oxopropanoate -> H+ + NADH + (R)-Methylmalonyl Coenzyme A  (mitochondrion)
   Evidence: PMID 1527093
   Note: MM. biochemical activity measured in rat, sequence similarity found in human

30. Methylmalonyl Coenzyme A Epimerase/Racemase, EC 5.1.99.1
   (R)-Methylmalonyl Coenzyme A <-> (S)-Methylmalonyl Coenzyme A  (mitochondrion)
   Genes: G_84693__46__1 [MCEE]
   Evidence: PMID 11481338

31. Methylmalonyl Coenzyme A Decarboxylase, Mitochondrial, EC 4.1.1.9
   H+ + (S)-Methylmalonyl Coenzyme A -> CO2 + Propanoyl Coenzyme A  (mitochondrion)
   Genes: G_23417__46__1 [MLYCD]
   Evidence: PMID 12123667, 12955715
   Note: JLR mitochondrial isoform - NCD

32. (S)-Methylmalonyl Coenzyme A Hydrolase, EC 3.1.2.17
   H2O + (S)-Methylmalonyl Coenzyme A <-> H+ + CoA + Methylmalonate  (mitochondrion)
   Evidence: PMID 3071714, 6885824

33. (S)-Methylmalonate Semialdehyde:NAD+ Oxidoreductase Valine, Leucine And Isoleucine Degradation, EC 1.2.1.3
   H2O + NAD+ + 2-Methyl-3-Oxopropanoate <-> 2 H+ + NADH + Methylmalonate  (mitochondrion)
   Genes: G_224__46__1 [ALDH3A2] or G_217__46__1 [ALDH2] or G_219__46__1 [ALDH1B1] or G_223__46__1 [ALDH9A1] or G_501__46__1 [ALDH7A1]
   Evidence: PMID 10947204, 10989432, 1527093, 16683190, 8120000, 8155713, 8634152, 9787093

34. Methylmalonyl Coenzyme A Mutase, EC 5.4.99.2
   (R)-Methylmalonyl Coenzyme A <-> Succinyl Coenzyme A  (mitochondrion)
   Genes: G_4594__46__1 [MMUT]
   Evidence: PMID 8990001

35. 3-Oxoacid Coa-Transferase, EC 2.8.3.5
   Acetoacetate + Succinyl Coenzyme A -> Acetoacetyl Coenzyme A + Succinate  (mitochondrion)
   Genes: G_5019__46__1 [OXCT1] or G_64064__46__1 [OXCT2]
   Evidence: PMID 10964512, 11756565

36. Glycine N-Acyltransferase, Phenylacetate, EC 2.3.1.13
   Glycine + Phenylacetyl Coenzyme A -> H+ + CoA + Phenylacetylglycine  (cytosol)

37. Isoleucine Transaminase, EC 2.6.1.42
   2-Oxoglutarate + L-Isoleucine <-> L-Glutamate + 3-Methyl-2-Oxopentanoate  (cytosol)
   Genes: G_586__46__1 [BCAT1]
   Evidence: PMID 6933702, 9165094

38. Formation of 2-Hydroxy-3-Methyl-Valerate, EC 1.1.1.27
   H+ + NADH + 3-Methyl-2-Oxopentanoate <-> NAD+ + 2-Hydroxy-3-Methyl-Valerate  (cytosol)
   Genes: (G_3945__46__1 [LDHB] and G_3939__46__1 [LDHA]) or G_160287__46__1 [LDHAL6A] or G_3948__46__2 [LDHC] or G_3939__46__1 [LDHA] or G_3948__46__2 [LDHC] or G_55293__46__1 [UEVLD] or G_3945__46__1 [LDHB] or G_92483__46__1 [LDHAL6B]
   Evidence: PMID 1429566
   Note: A common clinical finding in maple syrup urine disease (MSUD) is increased concentrations in plasma and urine of valine, leucine, and isoleucine and their branched chain 2-keto- and 2-hydroxy acid metabolites. This is the result of partial, intermittent, or complete loss of activity of one or more components making up the branched chain 2-ketoacid dehydrogenase (BCKD) complex. Restricted oxidative decarboxylation of 2-ketoisovaleric, 2-ketoisocaproic, and 2-keto-3-methylvaleric acids to isobutyryl-CoA, isovaleryl-CoA, and 2-methylbutyryl-CoA, respectively, causes the accumulation of these 2-ke

39. Leucine Transaminase, EC 2.6.1.6
   2-Oxoglutarate + L-Leucine <-> L-Glutamate + 4-Methyl-2-Oxopentanoate  (cytosol)
   Genes: G_586__46__1 [BCAT1]
   Evidence: PMID 6933702, 9165094

40. RE1266, EC 1.13.11
   Oxygen + 4-Methyl-2-Oxopentanoate -> H+ + CO2 + Beta-Hydroxy-Beta-Methylbutyrate  (cytosol)
   Evidence: PMID 11027593

41. Valine Transaminase, EC 2.6.1.42
   2-Oxoglutarate + L-Valine <-> L-Glutamate + 3-Methyl-2-Oxobutanoate  (cytosol)
   Genes: G_586__46__1 [BCAT1]
   Evidence: PMID 6933702, 9165094

42. Formation of 2-Hydroxy-Isovalerate, EC 1.1.1.27
   H+ + NADH + 3-Methyl-2-Oxobutanoate <-> NAD+ + 2-Hydroxy-Isovalerate  (cytosol)
   Genes: (G_3945__46__1 [LDHB] and G_3939__46__1 [LDHA]) or G_160287__46__1 [LDHAL6A] or G_3948__46__2 [LDHC] or G_3939__46__1 [LDHA] or G_3948__46__2 [LDHC] or G_55293__46__1 [UEVLD] or G_3945__46__1 [LDHB] or G_92483__46__1 [LDHAL6B]
   Evidence: PMID 1429566
   Note: A common clinical finding in maple syrup urine disease (MSUD) is increased concentrations in plasma and urine of valine, leucine, and isoleucine and their branched chain 2-keto- and 2-hydroxy acid metabolites. This is the result of partial, intermittent, or complete loss of activity of one or more components making up the branched chain 2-ketoacid dehydrogenase (BCKD) complex. Restricted oxidative decarboxylation of 2-ketoisovaleric, 2-ketoisocaproic, and 2-keto-3-methylvaleric acids to isobutyryl-CoA, isovaleryl-CoA, and 2-methylbutyryl-CoA, respectively, causes the accumulation of these 2-ke

43. Formation of 3-Hydroxy-3-Methyl-Glutarate
   H2O + Hydroxymethylglutaryl Coenzyme A -> H+ + CoA + 3-Hydroxy-3-Methyl-Glutarate  (cytosol)
   Evidence: PMID 11755680, 20470824
   Note: 3-Hydroxy-3-methylglutaryl-CoA lyase deficiency is a rare autosomal recessive disorder with the cardinal manifestations of metabolic acidosis without ketonuria, hypoglycemia, and a characteristic pattern of elevated urinary organic acid metabolites, which include 3-hydroxy-3-methylglutaric, 3-methylglutaric, and 3-hydroxyisovaleric acids. Urinary levels of 3-methylcrotonylglycine may be increased. Dicarboxylic aciduria, hepatomegaly, and hyperammonemia may also be observed. Presenting clinical signs include irritability, lethargy, coma, and vomiting (summary by Gibson et al 1988) Chalmers, R. 

44. Formation of 3-Methyl-Glutarate
   H+ + NADPH + 3-Methyl-Glutaconate -> NADP+ + 3-Methyl-Glutarate  (cytosol)
   Evidence: PMID 20882351, 21050883
   Note: Chalmers, R. A. and A. M. Lawson (1982). Organic Acids in Man: Analytical Chemistry, Biochemistry and Diagnosis of the Organic Acidurias. London, Chapman and Hall Ltd.

45. Formation of 3-Hydroxy-Isovalerate
   H2O + 3-Hydroxyisovaleryl Coenzyme A -> H+ + CoA + 3-Hydroxyisovaleric Acid  (mitochondrion)
   Evidence: PMID 4684367, 7116632
   Note: 3-OH-isovalerate, another major metabolite, is derived through the action of a crtonase on 3-methyl-crotonyl-CoA and the subsequent hydrolysis of the CoA-ester. There is increased excretion of lactate, glutarate, 3-hydroxyisovalerate and 3-methylglutaconate during clinical episodes of propionic acidemia; Saudubray, J. M v. d. B. Georges and J. H. Walter (2012). Inborn Metabolic Diseases: Diagnosis and Treatment. Heidelberg, Springer-Verlag Berlin Heidelberg, Chalmers, R. A. and A. M. Lawson (1982). Organic Acids in Man: Analytical Chemistry, Biochemistry and Diagnosis of the Organic Acidurias.